Reactions with no subsystem in Gardnerella vaginalis
Subsystem of 2702.526 (emmamglass/bacterialvaginosis_interactions), a genome-scale metabolic model of Gardnerella vaginalis. It holds 88 reactions and 39 genes.
Identifiers like lagg:B0E33_10030 are KEGG genes, often of other species, which seem to stand in for this genome's matching genes.

1. Monocarboxylic acid amide amidohydrolase, EC 3.5.1.4
   Monocarboxylic acid amide + H2O <=> Carboxylic acid + NH3  (cytosol)
   Genes: lagg:B0E33_10030 or vei:Veis_0353

2. N-Acetylmuramoyl-Ala amidohydrolase, EC 3.5.1.28
   N-Acetylmuramoyl-Ala + H2O <=> N-Acetyl-D-muramoate + L-Alanine  (cytosol)
   Genes: btm:MC28_3152 or aur:HMPREF9243_1865 or lagl:BEN83_03485 or cth:Cthe_0605

3. Protein biosynthesis
   0.05 L-Histidine + 0.5 L-Alanine + 0.25 L-Arginine + 0.5 L-Asparagine + 0.5 L-Aspartate + 0.05 L-Cysteine + 0.25 L-Glutamine + 0.5 L-Glutamate + 0.5 Glycine + 0.5 L-Isoleucine + 0.5 L-Leucine + 0.5 L-Lysine + 0.25 L-Methionine + 0.5 L-Phenylalanine + 0.25 L-Proline + 0.5 L-Serine + 0.5 L-Threonine + 0.05 L-Tryptophan + 0.25 L-Tyrosine + 0.5 L-Valine + H2O + 20 ATP => Protein biosynthesis + 20 ADP + 20 Phosphate  (cytosol)

4. Biomass Reaction
   0.4 Protein biosynthesis + 0.15 RNA transcription + 0.05 DNA replication + 0.05 Lipid + 0.2 Cell Wall polymer + 0.2 Cofactor Pool + 20 H2O + 20 ATP => Biomass + 20 ADP + 20 Phosphate  (cytosol)

5. aminopeptidase (ala-leu)
   L-ala-L-leu + H2O <=> L-Alanine + L-Leucine  (cytosol)

6. aminopeptidase (met-ala)
   L-met-L-ala + H2O <=> L-Alanine + L-Methionine  (cytosol)

7. aminopeptidase (ala-gln)
   L-ala-L-gln + H2O <=> L-Alanine + L-Glutamine  (cytosol)

8. aminopeptidase (ala-his)
   L-ala-L-his + H2O <=> L-Alanine + L-Histidine  (cytosol)

9. Ornithine Ketoacid Aminotransferase, EC 2.6.1.13
   Pyruvate + Ornithine <=> L-Alanine + L-Glutamate5-semialdehyde  (cytosol)

10. para-aminobenzoate synthetase component II
   L-Glutamine + Chorismate => Pyruvate + L-Glutamate + H+ + ABEE  (cytosol)

11. (S)-2-Acetolactate pyruvate-lyase (carboxylating), EC 2.2.1.6
   2-Hydroxyethyl-ThPP + Pyruvate <=> (2S)-2-hydroxy-2-methyl-3-oxobutanoate + TPP  (cytosol)
   Genes: gva:HMPREF0424_1043

12. (S)-2-Aceto-2-hydroxybutanoate pyruvate-lyase (carboxylating), EC 2.2.1.6
   2-Oxobutyrate + 2-Hydroxyethyl-ThPP <=> 2-Aceto-2-hydroxybutanoate + TPP  (cytosol)
   Genes: gva:HMPREF0424_1043

13. 2-Acetolactate pyruvate-lyase (carboxylating), EC 2.2.1.6
   Pyruvate + 2-Hydroxyethyl-ThPP <=> TPP + ALCTT  (cytosol)
   Genes: gva:HMPREF0424_1043

14. Pyruvate Oxidase (2)
   H2O + 1.5 O2 + Phosphate + Pyruvate + H+ <=> CO2 + 2 H2O2 + Acetylphosphate  (cytosol)

15. Cofactor Pool
   0.005 Mn2+ + 0.005 Na+ + 0.005 Ca2+ + 0.005 Fe2+ + 0.005 K+ + 0.005 BIOT + 0.005 PAN + 0.005 Pyridoxol + 0.005 Folate + 0.005 Nicotinamide + 0.005 ABEE + 0.005 Riboflavin + 0.005 Thiamin + 0.005 Co2+ + 0.005 Mg + 0.005 Cl- + 0.005 Acetyl-CoA + 0.0005 CoA + 0.0005 FAD + 0.005 NAD + 0.005 NADH + 0.005 NADP + 0.005 NADPH + 0.005 ATP + 0.005 ADP + 0.5 Phosphate + 0.005 PPi + 0.005 GTP + 0.005 GDP => Cofactor Pool  (cytosol)

16. Pled, EC 2.7.7.65
   2 GTP <=> cdiGMP + 2 PPi + 2 H+  (cytosol)
   Genes: gba:J421_2715 or mbu:Mbur_1899 or bmx:BMS_2753 or cpaf:C6V80_04745 or pcay:FRD00_28285

17. biotin carboxylase, EC 6.3.4.14
   H2CO3 + Holo-[carboxylase] + ATP <=> Carboxybiotin-carboxyl-carrier protein + ADP + Phosphate + H+  (cytosol)
   Genes: gva:HMPREF0424_1199

18. Cyanoglycoside glucohydrolase, EC 3.2.1.21
   Cyanoglycoside + H2O <=> Cyanohydrin + D-Glucose  (cytosol)
   Genes: now:GBF35_11770 or noa:BKM31_32915

19. Alpha-Amylase, Amy3, Putative / 1,4-Alpha-D-Glucan Glucanohydrolase, Putative, EC 3.2.1.1
   Starch <=> Dextrin  (cytosol)
   Genes: gva:HMPREF0424_0609 or gva:HMPREF0424_1294

20. Atp:L-Selenomethione S-Adenosyltransferase, EC 2.5.1.6
   H2O + ATP + Selenomethionine <=> Se-Adenosylselenomethionine + Phosphate + PPi + H+  (cytosol)
   Genes: gva:HMPREF0424_0913 or geq:CG018_04705

21. tRNA-guanine:queuine tRNA-ribosyltransferase, EC 2.4.2.29
   Base Q + tRNA guanine <=> tRNA queuine + Guanine  (cytosol)
   Genes: gva:HMPREF0424_1343

22. ATP:N-acetyl-D-glucosamine 1-phosphotransferase, EC 2.7.1.162
   ATP + N-Acetyl-beta-D-glucosamine <=> 2-acetamido-2-deoxy-1-O-phosphonato-alpha-D-glucopyranose + ADP + H+  (cytosol)
   Genes: mro:MROS_1678

23. ATP:adenylylsulfate 3'-phosphotransferase, EC 2.7.1.25
   Adenylylselenate + ATP <=> 3'-Phosphoadenylylselenate + ADP + H+  (cytosol)
   Genes: abq:ABAZ39_06030 or pmob:HG718_01310 or gak:X907_0578 or azt:TSH58p_03810 or rpe:RPE_1761

24. O3-Acetyl-L-serine acetate-lyase (adding hydrogen sulfide), EC 2.5.1.47, 2.5.1.49
   H2S2O3 + O-Acetyl-L-serine + trdrd <=> L-Cysteine + Acetate + H+ + Sulfite + trdox  (cytosol)
   Genes: gvg:HMPREF0421_21031 or gva:HMPREF0424_0640 or pfla:Pflav_073950

25. Citrate Oxaloacetate-Lyase (Forming Acetate From The Pro-S Carboxymethyl Group Of Citrate), EC 4.1.3.6
   Citrate <=> Acetate + Oxaloacetate  (cytosol)

26. Hydrogen Sulfide Nadp Oxidoreductase
   3 H2O + NADP + H2S <=> NADPH + 5 H+ + Sulfite  (cytosol)

27. dTDPglucose 4-epimerase, EC 5.1.3.2
   dTDPglucose <=> dTDP-galactose  (cytosol)
   Genes: gva:HMPREF0424_1119

28. Fructokinase, EC 2.7.1.1, 2.7.1.4
   ATP + D-Fructose <=> ADP + H+ + D-fructose-6-phosphate  (cytosol)
   Genes: gva:HMPREF0424_0462

29. R05617_c
   14 Farnesylfarnesylgeraniol + 37 1-4-Dihydroxy-2-naphthoate <=> 47 2dmmq7 + 27 CO2 + 14 PPi + 135 H+  (cytosol)
   Genes: gva:HMPREF0424_0615

30. CTP:tRNA cytidylyltransferase, EC 2.7.7.72
   tRNA with a 3' cytidine + CTP <=> tRNA with a 3' CC + PPi + H+  (cytosol)
   Genes: chu:CHU_2535

31. ATP:tRNA adenylyltransferase, EC 2.7.7.72
   tRNA with a 3' CC + ATP <=> tRNA with a 3' CCA end + PPi + H+  (cytosol)
   Genes: chu:CHU_2535

32. Os03g0599800 protein, EC 5.4.99.30
   UDP-L-arabinofuranose <=> UDP-L-arabinose  (cytosol)
   Genes: lacy:A4V08_23345 or gva:HMPREF0424_1179

33. (E)-Octaprenyl-Diphosphate:Isopentenyl-Diphosphate Octaprenyltranstransferase, EC 2.5.1.-, 2.5.1.84, 2.5.1.85
   Isopentenyldiphosphate + Farnesylfarnesylgeraniol => Solanesyl diphosphate + PPi + H+  (cytosol)

34. OPPSYN-RXN, EC 2.5.1.-
   Isopentenyldiphosphate + Solanesyl diphosphate => (2E,6E,10E,14E,18E,22E,26E,30E,34E)-3,7,11,15,19,23,27,31,35,39-decamethyltetraconta-2,6,10,14,18,22,26,30,34,38-decaen-1-yl diphosphate + PPi + H+  (cytosol)

35. undecaprenyl-diphosphate synthase
   Isopentenyldiphosphate + (2E,6E,10E,14E,18E,22E,26E,30E,34E)-3,7,11,15,19,23,27,31,35,39-decamethyltetraconta-2,6,10,14,18,22,26,30,34,38-decaen-1-yl diphosphate => PPi + H+ + Bactoprenyl diphosphate  (cytosol)

36. undecaprenyl-diphosphate synthase
   (E,E,E,E,E,E,E,Z,Z) Decaprenyl diphosphate + Isopentenyldiphosphate <=> PPi + H+ + Bactoprenyl diphosphate  (cytosol)

37. diacylglycerol kinase (n-C16:0), EC 2.7.1.107
   1,2-Diacyl-sn-glycerol dihexadecanoyl + ATP <=> ADP + 1,2-dihexadecanoyl-sn-glycerol 3-phosphate  (cytosol)

38. palmitoyl-1-acylglycerol-3-phosphate O-acyltransferase, EC 2.3.1.51
   1-hexadecanoyl-sn-glycerol 3-phosphate + Palmitoyl-CoA <=> 1,2-dihexadecanoyl-sn-glycerol 3-phosphate + CoA  (cytosol)

39. CDP-Diacylglycerol pyrophostatase (n-C16:0), EC 3.6.1.26
   CDP-1,2-dihexadecanoylglycerol + H2O <=> CMP + H+ + 1,2-dihexadecanoyl-sn-glycerol 3-phosphate  (cytosol)

40. Protoporphyrinogen oxidase, EC 1.3.3.4
   3 O2 + 6 H+ + ProtoporphyrinogenIX <=> 6 H2O + Protoporphyrin  (cytosol)

41. protoporphyrinogen oxidase anaerobic
   ProtoporphyrinogenIX <=> 6 H+ + Protoporphyrin  (cytosol)

42. Biotin synthase
   Dethiobiotin + H2O + ATP + 2 NAD + H2S => 2 NADH + PPi + AMP + 3 H+ + BIOT  (cytosol)

43. 5',5'''-P-1,P-4-tetraphosphate phosphorylase
   ADP + GTP + H+ <=> H2O + Phosphate + AppppA  (cytosol)

44. UDP-N-acetylmuramate:L-alanyl-gamma-D-glutamyl-meso-diaminopimelate-D-alanine ligase
   L-alanine-D-glutamate-meso-2,6-diaminoheptanedioate-D-alanine + ATP + UDP-MurNAc <=> UDP-N-acetylmuramoyl-L-alanyl-D-gamma-glutamyl-meso-2,6-diaminopimelate-D-alanine + ADP + Phosphate + H+  (cytosol)

45. UDP-N-acetylmuramoyl-L-alanyl-D-gamma-glutamyl-meso-2,6-diaminopimelate-D-alanine L,D-carboxypeptidase
   UDP-N-acetylmuramoyl-L-alanyl-D-gamma-glutamyl-meso-2,6-diaminopimelate-D-alanine + H2O <=> D-Alanine + UDP-N-acetylmuramoyl-L-alanyl-D-gamma-glutamyl-meso-2-6-diaminopimelate  (cytosol)

46. Utp-Monosaccharide-1-Phosphate Uridylyltransferase, EC 2.7.7.64
   UTP + N-Acetyl-D-glucosamine1-phosphate <=> UDP-N-acetyl-D-mannosamine + PPi  (cytosol)

47. CDP-Diacylglycerol pyrophostatase (n-C14:0), EC 3.6.1.26
   CDP-1,2-ditetradecanoylglycerol + H2O <=> 1,2-ditetradecanoyl-sn-glycerol 3-phosphate + CMP + H+  (cytosol)

48. diacylglycerol kinase (n-C14:0), EC 2.7.1.107
   1,2-Diacyl-sn-glycerol ditetradecanoyl + ATP <=> ADP + 1,2-ditetradecanoyl-sn-glycerol 3-phosphate  (cytosol)

49. myristoyl-1-acylglycerol-3-phosphate O-acyltransferase, EC 2.3.1.51
   H+ + Myristoyl-CoA + 1-tetradecanoyl-sn-glycerol 3-phosphate <=> CoA + 1,2-ditetradecanoyl-sn-glycerol 3-phosphate  (cytosol)

50. QUINOLINATE-SYNTHE-MULTI-RXN
   O2 + L-Aspartate + Glycerone-phosphate => 2 H2O + Phosphate + H2O2 + H+ + Quinolinate  (cytosol)

51. Nicotinate Nucleotide Pyrophosphate Phosphoribosyltransferase Carboxylating
   3 Quinolinate + H+ + 5 PRPP => 6 PPi + 13 CO + 3 Nicotinate ribonucleotide  (cytosol)

52. Decaprenyl diphosphate synthase
   7 Isopentenyldiphosphate + Farnesyldiphosphate <=> (E,E,E,E,E,E,E,Z,Z) Decaprenyl diphosphate + 7 PPi + 7 H+  (cytosol)

53. Hydrogen selenide:NADP+ oxidoreductase, EC 1.8.1.2
   3 H2O + 3 NADPH + Selenide <=> 3 NADP + 10 H+ + Selenite  (cytosol)

54. Hydrogen-sulfide:ferredoxin oxidoreductase, EC 1.8.7.1
   3 H2O + Selenide + 6 Oxidizedferredoxin <=> 7 H+ + Selenite + 6 Reducedferredoxin  (cytosol)

55. myristoyl-glycerol-3-phosphate O-acyltransferase, EC 2.3.1.15
   Myristoyl-CoA + Glycerol-3-phosphate <=> 1-tetradecanoyl-sn-glycerol 3-phosphate + CoA  (cytosol)

56. fatty-acid--CoA ligase (n-C24:0), peroxisomal
   ATP + CoA + tetracosanoate => Lignoceroyl-CoA + PPi + AMP + H+  (cytosol)

57. fatty acid oxidation (tetradecansoyl-CoA), peroxisomal
   3 H2O + 3 NAD + 3 O2 + 3 CoA + Lignoceroyl-CoA <=> 3 NADH + 3 Acetyl-CoA + 3 H2O2 + 3 H+ + strcoa  (cytosol)

58. Fatty acid oxidation (double bond on odd num. carbon), peroxisomal
   6 H2O + 6 NAD + 5 O2 + 6 CoA + Tetradecenoyl-CoA <=> 6 NADH + 7 Acetyl-CoA + 5 H2O2 + 7 H+  (cytosol)

59. Threonine dehydrogenase
   Acetyl-CoA + Glycine + H2 => CoA + L-Threonine  (cytosol)

60. stearoyl-1-acylglycerol-3-phosphate O-acyltransferase, EC 2.3.1.51
   H+ + strcoa + 1-octadecanoyl-sn-glycerol 3-phosphate <=> CoA + 1,2-dioctadecanoyl-sn-glycerol 3-phosphate  (cytosol)

61. cardiolipin hydrolase (periplasm, n-C18:0)
   cardiolipin tetraoctadecanoyl + H2O <=> 1,2-dioctadecanoyl-sn-glycerol 3-phosphate + Phosphatidylglycerol dioctadecanoyl  (cytosol)

62. cardiolipin synthase (periplasmic, n-C18:0)
   2 Phosphatidylglycerol dioctadecanoyl <=> cardiolipin tetraoctadecanoyl + Glycerol  (cytosol)

63. Lipid composition
   0.005 Phosphatidylglycerophosphate ditetradecanoyl + 0.005 Phosphatidylglycerophosphate dihexadecanoyl + 0.005 Phosphatidylglycerol dioctadecanoyl + 0.005 Diglucosyl-1,2 dipalmitoylglycerol + 0.005 Diglucosyl-1,2 dimyristoylglycerol + 0.005 Monoglucosyl-1,2 dipalmitoylglycerol + 0.005 Monoglucosyl-1,2 dimyristoylglycerol => Lipid  (cytosol)

64. myristoyl-UDP-glucosyltransferase (monoglucosyl)
   UDP-glucose + 1,2-Diacyl-sn-glycerol ditetradecanoyl <=> Monoglucosyl-1,2 dimyristoylglycerol + UDP  (cytosol)

65. myristoyl-UDP-glucosyltransferase (diglucosyl)
   UDP-glucose + Monoglucosyl-1,2 dimyristoylglycerol <=> Diglucosyl-1,2 dimyristoylglycerol + UDP  (cytosol)

66. UTP:Sedoheptulose 7-phosphate 1-phosphotransferase, EC 2.7.1.11
   UTP + Sedoheptulose7-phosphate <=> UDP + H+ + Sedoheptulose 1,7-bisphosphate  (cytosol)

67. rxn41610_c
   Celloheptaose + Phosphate <=> Glucose-1-phosphate + Maltohexaose  (cytosol)

68. Maltodextrin phosphorylase (maltohexaose)
   Maltohexaose + Phosphate <=> Maltopentaose + Glucose-1-phosphate  (cytosol)

69. Maltodextrin phosphorylase (maltopentaose)
   Phosphate + Maltopentaose <=> Maltotetraose + Glucose-1-phosphate  (cytosol)

70. Myristicoyl-CoA desaturase (n-C14:0CoA -> n-C14:1CoA)
   NADPH + O2 + 2 H+ + Myristoyl-CoA <=> Tetradecenoyl-CoA + 2 H2O + NADP  (cytosol)

71. palmitoyl-UDP-glucosyltransferase (monoglucosyl)
   UDP-glucose + 1,2-Diacyl-sn-glycerol dihexadecanoyl <=> UDP + Monoglucosyl-1,2 dipalmitoylglycerol  (cytosol)

72. palmitoyl-UDP-glucosyltransferase (diglucosyl)
   Monoglucosyl-1,2 dipalmitoylglycerol + UDP-glucose <=> Diglucosyl-1,2 dipalmitoylglycerol + UDP  (cytosol)

73. Teichoic acid biosynthesis
   CDPglycerol + N-Acetyl-beta-D-mannosaminyl-1,4-N-acetyl-D- glucosaminyldiphosphoundecaprenol => CMP + Teichoic acid  (cytosol)

74. Gram positive cell wall biosynthesis
   0.05 Teichoic acid + 1.5 generic peptidoglycan (mass) => Cell Wall polymer  (cytosol)

75. R08125, EC 3.5.-.-
   Fructoselysine 6-phosphate + H2O <=> L-Lysine + 6-O-phosphonato-alpha-D-glucopyranose  (cytosol)

76. Glucose 6-Phosphate Dehydrogenase (G6P-A), EC 1.1.1.49
   NADP + 6-O-phosphonato-alpha-D-glucopyranose <=> NADPH + H+ + 6-phospho-D-glucono-1-5-lactone  (cytosol)
   Genes: gva:HMPREF0424_0185

77. Sodium Pump, EC 3.6.3.9, 7.2.2.l
   H2O [extracellular] + 2 K+ [extracellular] + ATP [cytosol] + 3 Na+ [extracellular] <=> ADP [cytosol] + Phosphate [cytosol] + H+ [cytosol] + 2 K+ [cytosol] + 3 Na+ [cytosol]

78. acyl carrier protein synthase, mitochondrial
   H2O + CoA => Adenosine 3-5-bisphosphate + 2 H+ + Phosphopantetheine  (cytosol)

79. 3'(2'),5'-BISPHOSPHATE-NUCLEOTIDASE-RXN, EC 3.1.3.7
   Adenosine 3-5-bisphosphate + H2O => Phosphate + AMP  (cytosol)
   Genes: dal:Dalk_2742 or gva:HMPREF0424_0442 or kst:KSMBR1_2007

80. aminopeptidase (pro-gly), EC 3.4.11.2
   L-Prolinylglycine + H2O => Glycine + 2 H+ + L-Proline  (cytosol)

81. Peptidoglycan synthesis
   Undecaprenyl-diphospho-N-acetylmuramoyl-(N-acetylglucosamine)-L-alanyl-gamma-D-glutamyl-L-lysyl-D-alanyl-D-alanine + Undecaprenyl-diphospho-N-acetylmuramoyl--N-acetylglucosamine-L-ala-D-glu-meso-2-6-diaminopimeloyl-D-ala-D-ala + 4 ATP + H2O => generic peptidoglycan (mass) + Bactoprenyl diphosphate + 0.5 D-Alanine + 4 ADP + 4 Phosphate  (cytosol)

82. Phosphatidylglycerol synthase (n-C16:0), EC 2.7.8.5
   Glycerol-3-phosphate + CDP-1,2-dihexadecanoylglycerol <=> Phosphatidylglycerophosphate dihexadecanoyl + CMP  (cytosol)

83. Pyridoxal 5'-Phosphate Synthase (Glutamine Hydrolyzing), EC 4.3.3.6
   NH3 + ribose-5-phosphate + Glyceraldehyde3-phosphate => Pyridoxal phosphate + 4 H2O + Phosphate + H+  (cytosol)

84. DNA replication
   dATP + 0.5 dCTP + TTP + 0.5 dGTP + 4 ATP + H2O => DNA replication + 4 ADP + 4 Phosphate + PPi  (cytosol)

85. Glycerol-3-Phosphate: Acyl-Coa Acyltransferase (16:0), EC 2.3.1.15
   H+ + Glycerol-3-phosphate + Palmitoyl-CoA <=> CoA + 1-hexadecanoyl-sn-glycerol 3-phosphate  (cytosol)

86. rxn41598_c, EC 1.18.6.2
   40 H2O + 40 ATP + N2 + 12 Reduced-ferredoxins <=> 40 ADP + 40 Phosphate + 2 NH3 + 26 H+ + 3 H2 + 12 Oxidized-ferredoxins  (cytosol)

87. RNA transcription
   0.5 CTP + 0.5 UTP + 2 ATP + 0.5 GTP + H2O => RNA transcription + 2 ADP + 2 Phosphate + PPi  (cytosol)

88. Phosphatidylglycerol synthase (n-C14:0), EC 2.7.8.5
   Glycerol-3-phosphate + CDP-1,2-ditetradecanoylglycerol <=> CMP + Phosphatidylglycerophosphate ditetradecanoyl  (cytosol)